AGORA2 Salmonella enterica subsp enterica serovar Senftenberg str SS209: Reactions with no subsystem
Organism: Salmonella enterica subsp enterica serovar Senftenberg str SS209
34 reactions and 26 genes.

1. ATP synthase (four protons for one ATP), periplasmatic (ATPS4pp)
   ADP [cytosol] + 4 H+ [periplasm] + phosphate [cytosol] -> ATP [cytosol] + H2O [cytosol] + 3 H+ [cytosol]

2. cytochrome oxidase bd (ubiquinol-8: 2 protons), periplasmatic (CYTBDpp)
   2 H+ [cytosol] + 0.5 O2 [cytosol] + Ubiquinol-8 [cytosol] -> H2O [cytosol] + 2 H+ [periplasm] + Ubiquinone-8 [cytosol]

3. formate dehydrogenase (quinone-8: 2 protons), periplasmatic (FDH2pp)
   Formate [cytosol] + 3 H+ [cytosol] + Ubiquinone-8 [cytosol] -> CO2 [cytosol] + 2 H+ [periplasm] + Ubiquinol-8 [cytosol]

4. Fe2 NAD oxidoreductase (FE2DH)
   2 Fe2+ + H+ + NAD+ <-> 2 Fe3+ + NADH  (cytosol)
   Genes: SS209_RS27970

5. bio1
   0.0079397 10-Formyltetrahydrofolate + 0.0079397 2-Demethylmenaquinone 8 + 0.0079397 5-Methyltetrahydrofolate + 0.0079397 acyl carrier protein + 0.0018061 Peptidoglycan polymer (n subunits) + 0.0079397 Adenosylcobalamin + 0.26756 L-alanine + 0.0079397 S-Adenosyl-L-methionine + 0.1934 L-arginine + 0.14833 L-asparagine + 0.14833 L-aspartate + 41.2914 ATP + 0.0079397 calcium(2+) + 0.0079397 Chloride + 0.0085871 cardiolipin (tetraoctadecanoyl, n-C18:0) + 0.0085871 cardiolipin (14-methyl-hexadecanoyl, anteiso-C17) + 0.0085871 cardiolipin (15-methyl-hexadecanoyl, iso-C17) + 0.0079397 CoA + 0.0079397 Co2+ + 0.025039 core oligosaccharide lipid A + 0.026124 CTP + 0.0079397 Cu2+ + 0.056954 L-cysteine + 0.01298 dATP + 0.013893 dCTP + 0.013893 dGTP + DNA replication + 0.02504 dTDP-L-rhamnose + 0.01298 dTTP + 0.0079397 FAD + 0.0079397 Fe2+ + 0.0079397 Fe3+ + 0.261 L-glutamine + 0.261 L-glutamate + 0.40933 Glycine + 0.0079397 Reduced glutathione + 0.042403 GTP + 41.257 H+ + 0.081948 L-histidine + 0.27043 L-isoleucine + 0.0079397 potassium + 0.02504 KDO(2)-lipid IV(A) with laurate + 0.34746 L-leucine + 0.3237 L-lysine + 0.1135 L-methionine + 0.0079397 magnesium + 0.0079397 Mn2+ + 0.0079397 Menaquinone 8 + 0.0079397 NAD+ + 0.0079397 NADP+ + 0.0085871 phosphatidylethanolamine (dioctadecanoyl, n-C18:0) + 0.0085871 Phosphatidylethanolamine (14-methyl-hexadecanoyl, anteiso-C17) + 0.0085871 Phosphatidylethanolamine (15-methyl-hexadecanoyl, iso-C17) + 0.0085871 Phosphatidylglycerol (dioctadecanoyl, n-C18:0) + 0.0085871 Phosphatidylglycerol (14-methyl-hexadecanoyl, anteiso-C17) + 0.0085871 Phosphatidylglycerol (15-methyl-hexadecanoyl, iso-C17) + 0.17619 L-phenylalanine + 0.0079397 Protoheme + 0.16103 L-proline + Protein biosynthesis + 0.0079397 Putrescine + 0.0079397 Pyridoxal 5-phosphate + 0.0079397 Ubiquinone-8 + 0.0079397 Riboflavin + RNA transcription + 0.21675 L-serine + 0.0079397 Siroheme + 0.0079397 sulfate + 0.0079397 Spermidine + 0.0079397 5,6,7,8-Tetrahydrofolate + 0.0079397 Thiamine diphosphate + 0.18684 L-threonine + 0.054496 L-tryptophan + 0.11104 L-tyrosine + 0.0018061 Undecaprenyl diphosphate + 0.028225 UTP + 0.30772 L-valine + 0.0079397 Zinc -> 0.0072242 Peptidoglycan polymer (n-1 subunits) + 41.257 ADP + 0.0079397 apoprotein + Produced biomass + 0.0079397 Cobinamide + 0.0079397 5,6-Dimethylbenzimidazole + 45.354 H2O + 41.2491 phosphate + 0.18489 Diphosphate  (cytosol)

6. flavin reductase (NAD) (FLVRx), EC 1.5.1.36, 1.5.1.41
   H+ + NADH + Riboflavin -> NAD+ + Reduced riboflavin  (cytosol)
   Genes: SS209_RS13585

7. frdo (FRDO), EC 1.18.1.2
   Reduced ferredoxin + NADP+ -> Oxidized ferredoxin + H+ + NADPH  (cytosol)
   Genes: WP_000796303.1 or SS209_RS18845

8. hydrogenase (ubiquinone-8: 2 protons), periplasmatic (HYD1pp)
   Hydrogen [cytosol] + 2 H+ [cytosol] + Ubiquinone-8 [cytosol] -> 2 H+ [periplasm] + Ubiquinol-8 [cytosol]

9. NADH dehydrogenase (ubiquinone-8 ) (NADH5), EC 1.6.5.3
   H+ + NADH + Ubiquinone-8 -> NAD+ + Ubiquinol-8  (cytosol)
   Genes: WP_000233327.1 or SS209_RS22400 or WP_000211053.1 or SS209_RS16105

10. NADH dehydrogenase (ubiquinone-8 & 3.5 protons), periplasmatic (NADH6pp)
   4.5 H+ [cytosol] + NADH [cytosol] + Ubiquinone-8 [cytosol] -> 3.5 H+ [periplasm] + NAD+ [cytosol] + Ubiquinol-8 [cytosol]

11. Nitrate reductase (Ubiquinol-8), periplasmatic (NO3R1pp)
   2 H+ [cytosol] + Nitrate [cytosol] + Ubiquinol-8 [cytosol] -> H2O [cytosol] + 2 H+ [periplasm] + Nitrite [cytosol] + Ubiquinone-8 [cytosol]

12. nitrite Reductase (NADH) (NTRIR2x), EC 1.7.1.15
   5 H+ + 3 NADH + Nitrite -> 2 H2O + 3 NAD+ + Ammonium  (cytosol)
   Genes: 1147753.3.2640_50.peg

13. Nitrite reductase (NADP) (NTRIR2y), EC 1.7.1.4
   5 H+ + 3 NADPH + Nitrite -> 2 H2O + 3 NADP+ + Ammonium  (cytosol)
   Genes: 1147753.3.2640_50.peg

14. Cytochrome c nitrite reductase (NTRIR5), EC 1.7.2.2
   6 Ferricytochrome c + 2 H2O + Ammonium <-> 6 Ferrocytochrome C + 8 H+ + Nitrite  (cytosol)
   Genes: SS209_RS24655

15. Respiratory nitrate reductase, periplasmic (Ubiquinol), periplasmatic (NO3rPuqpp)
   Nitrate [periplasm] + Ubiquinol-8 [cytosol] -> H2O [periplasm] + Nitrite [periplasm] + Ubiquinone-8 [cytosol]

16. Ammonia-forming cytochrome c nitrite reductase, periplasmic (Menaquinol), periplasmatic (NO2rPmqpp)
   2 H+ [periplasm] + 3 Menaquinol 8 [cytosol] + Nitrite [periplasm] -> 2 H2O [periplasm] + 3 Menaquinone 8 [cytosol] + Ammonium [periplasm]

17. Hydrogenase (menaquinone8: 2 protons), periplasmatic (HYD2pp)
   Hydrogen [cytosol] + 2 H+ [cytosol] + Menaquinone 8 [cytosol] -> 2 H+ [periplasm] + Menaquinol 8 [cytosol]

18. Cytochrome oxidase, proton pump (Menaquinol), periplasmatic (CYOmqpp)
   4 H+ [cytosol] + Menaquinol 8 [cytosol] + 0.5 O2 [cytosol] -> H2O [cytosol] + 4 H+ [periplasm] + Menaquinone 8 [cytosol]

19. NADH dehydrogenase (menaquinone-8 & 0 protons) (NADH10), EC 1.6.5.3
   H+ + Menaquinone 8 + NADH -> Menaquinol 8 + NAD+  (cytosol)
   Genes: WP_000211053.1 or SS209_RS22400 or WP_000233327.1 or SS209_RS16105

20. cytochrome oxidase bd (menaquinol-8: 2 protons), periplasmatic (CYTBD2pp)
   2 H+ [cytosol] + Menaquinol 8 [cytosol] + 0.5 O2 [cytosol] -> H2O [cytosol] + 2 H+ [periplasm] + Menaquinone 8 [cytosol]

21. Dimethyl sulfoxide reductase (Menaquinol 8) (DMSOR1), EC 1.8.5.3
   Dimethyl sulfoxide + Menaquinol 8 -> Dimethyl sulfide + H2O + Menaquinone 8  (cytosol)
   Genes: (SS209_RS08410 or SS209_RS24510 or SS209_RS16905) and (SS209_RS24505 or SS209_RS16900 or SS209_RS21295) and (SS209_RS08400 or SS209_RS16895 or SS209_RS24500)

22. Dimethyl sulfoxide reductase (Menaquinol), periplasmatic (DMSORmqpp)
   Dimethyl sulfoxide [periplasm] + Menaquinol 8 [cytosol] -> Dimethyl sulfide [periplasm] + H2O [periplasm] + Menaquinone 8 [cytosol]

23. Nitrate reductase (Menaquinol-8), periplasmatic (NO3R2pp)
   2 H+ [cytosol] + Menaquinol 8 [cytosol] + Nitrate [cytosol] -> H2O [cytosol] + 2 H+ [periplasm] + Menaquinone 8 [cytosol] + Nitrite [cytosol]

24. Respiratory nitrate reductase, periplasmic (Menaquinol), periplasmatic (NO3rPmqpp)
   Menaquinol 8 [cytosol] + Nitrate [periplasm] -> H2O [periplasm] + Menaquinone 8 [cytosol] + Nitrite [periplasm]

25. Ammonia-forming cytochrome c nitrite reductase, periplasmic (Ubiquinol), periplasmatic (NO2rPuqpp)
   2 H+ [periplasm] + Nitrite [periplasm] + 3 Ubiquinol-8 [cytosol] -> 2 H2O [periplasm] + Ammonium [periplasm] + 3 Ubiquinone-8 [cytosol]

26. Trimethylamine N-oxide reductase (menaquinol 8) (TMAOR1), EC 1.6.6.9
   H+ + Menaquinol 8 + Trimethylamine N-oxide -> H2O + Menaquinone 8 + trimethylamine  (cytosol)
   Genes: (SS209_RS24500 or SS209_RS16895 or SS209_RS08400) and (SS209_RS24505 or SS209_RS16900 or SS209_RS21295) and (SS209_RS24510 or SS209_RS08410 or SS209_RS16905)

27. Trimethylamine N-oxide reductase menaquinol 8 (extracellular) irreversible, periplasmatic (TMAOR1epp)
   H+ [periplasm] + Menaquinol 8 [cytosol] + Trimethylamine N-oxide [periplasm] -> H2O [periplasm] + Menaquinone 8 [cytosol] + trimethylamine [periplasm]

28. Trimethylamine N-oxide reductase demethylmenaquinol 8 (extracellular), periplasmatic (TMAOR2epp)
   2-Demethylmenaquinol 8 [cytosol] + H+ [periplasm] + Trimethylamine N-oxide [periplasm] <-> 2-Demethylmenaquinone 8 [cytosol] + H2O [periplasm] + trimethylamine [periplasm]

29. Hydrogenase (Demethylmenaquinone-8: 2 protons) (HYD3), EC 1.12.99.6
   2-Demethylmenaquinone 8 + Hydrogen -> 2-Demethylmenaquinol 8  (cytosol)
   Genes: (SS209_RS17795 or SS209_RS11245 or SS209_RS29495) and (SS209_RS29510 or SS209_RS17800 or SS209_RS11240)

30. Dimethyl sulfoxide reductase (Demethylmenaquinol 8) (DMSOR2), EC 1.8.5.3
   2-Demethylmenaquinol 8 + Dimethyl sulfoxide -> 2-Demethylmenaquinone 8 + Dimethyl sulfide + H2O  (cytosol)
   Genes: (SS209_RS16905 or SS209_RS24510 or SS209_RS08410) and (SS209_RS21295 or SS209_RS16900 or SS209_RS24505) and (SS209_RS08400 or SS209_RS16895 or SS209_RS24500)

31. NADH dehydrogenase (demethylmenaquinone-8 & 0 protons) (NADH9), EC 1.6.5.3
   2-Demethylmenaquinone 8 + H+ + NADH -> 2-Demethylmenaquinol 8 + NAD+  (cytosol)
   Genes: SS209_RS16105 or WP_000233327.1 or SS209_RS22400 or WP_000211053.1

32. Dimethyl sulfoxide reductase (2-demethylmenaquinone), periplasmatic (DMSORdmqpp)
   2-Demethylmenaquinol 8 [cytosol] + Dimethyl sulfoxide [periplasm] -> 2-Demethylmenaquinone 8 [cytosol] + Dimethyl sulfide [periplasm] + H2O [periplasm]

33. Trimethylamine N-oxide reductase (demethylmenaquinol 8) (TMAOR2), EC 1.6.6.9
   2-Demethylmenaquinol 8 + H+ + Trimethylamine N-oxide -> 2-Demethylmenaquinone 8 + H2O + trimethylamine  (cytosol)
   Genes: (SS209_RS24500 or SS209_RS16895 or SS209_RS08400) and (SS209_RS24505 or SS209_RS16900 or SS209_RS21295) and (SS209_RS16905 or SS209_RS24510 or SS209_RS08410)

34. sn-glycerol 3-phosphate:quinone oxidoreductase (SNG3PQOR)
   Glycerol 3-phosphate + Chinone <-> Dihydroxyacetone phosphate + Hydroquinone  (cytosol)
   Genes: WP_000448178.1

Genes: SS209_RS08410, SS209_RS24510, SS209_RS16905, SS209_RS24505, SS209_RS16900, SS209_RS21295, SS209_RS08400, SS209_RS16895, SS209_RS24500, SS209_RS27970, SS209_RS13585, WP_000796303.1, SS209_RS18845, SS209_RS17795, SS209_RS11245, SS209_RS29495, SS209_RS29510, SS209_RS17800, SS209_RS11240, WP_000211053.1, SS209_RS22400, WP_000233327.1, SS209_RS16105, 1147753.3.2640_50.peg, SS209_RS24655, WP_000448178.1